Brucella_melitensis_16M_SEED_model (yw595/SEED): Reactions with no subsystem (part 4 of 4)
Organism: Brucella melitensis
585 reactions and 358 genes.

440. Maltotriose transport via ABC system, EC 3.6.3.18
   H2O [cytosol] + ATP [cytosol] + Amylotriose [extracellular] => ADP [cytosol] + Phosphate [cytosol] + H+ [cytosol] + Amylotriose [cytosol]
   Genes: (peg.1712 and peg.1713 and peg.1714 and peg.1715) or (peg.3000) or (peg.3002 and peg.3003 and peg.3004 and peg.3005)

441. Phosphoenolpyruvate:UDP-N-acetyl-D-glucosamine, EC 2.5.1.7
   UDP-N-acetylglucosamine + Phosphoenolpyruvate <=> Phosphate + H+ + UDP-N-acetylglucosamine enolpyruvate  (cytosol)
   Genes: peg.1665

442. UDP-N-acetylmuramate:NADP+ oxidoreductase, EC 1.1.1.158, 1.3.1.98
   NADPH + H+ + UDP-N-acetylglucosamine enolpyruvate => NADP + UDP-MurNAc  (cytosol)
   Genes: peg.580

443. cytosine transport in via proton symport
   H+ [extracellular] + Cytosine [extracellular] <=> H+ [cytosol] + Cytosine [cytosol]
   Genes: peg.155

444. dihydoorotic acid dehydrogenase (quinone8), EC 1.3.3.1, 1.3.5.2
   S-Dihydroorotate + Ubiquinone-8 => Orotate + Ubiquinol-8  (cytosol)
   Genes: peg.1610

445. L-methionine S-oxide transport via ABC system
   H2O [cytosol] + ATP [cytosol] + L-Methionine S-oxide [extracellular] => ADP [cytosol] + Phosphate [cytosol] + H+ [cytosol] + L-Methionine S-oxide [cytosol]
   Genes: peg.1953

446. succinate dehyrdogenase
   FADH2 + Ubiquinone-8 => FAD + Ubiquinol-8  (cytosol)
   Genes: peg.159 and peg.160 and peg.161 and peg.162

447. Lysophospholipase L1 (2-acylglycerophosphoethanolamine, n-C18:0) (periplasm), EC 3.1.1.5
   H2O + H+ + L-2-Lysophosphatidylethanolamine => Glycerophosphoethanolamine + ocdca  (cytosol)
   Genes: (peg.2106) or (peg.551)

448. (S)-Hydroxyhexanoyl-CoA hydro-lyase, EC 4.2.1.17
   (S)-Hydroxyhexanoyl-CoA <=> H2O + (2E)-Hexenoyl-CoA  (cytosol)
   Genes: peg.1521

449. acyl-CoA dehydrogenase (hexanoyl-CoA), EC 1.3.99.3
   NADH + H+ + (2E)-Hexenoyl-CoA => NAD + Hexanoyl-CoA  (cytosol)
   Genes: (peg.2272) or (peg.2552) or (peg.2878) or (peg.3083)

450. NADPH:NAD+ oxidoreductase (B-specific), EC 1.6.1.2
   NAD + NADPH <=> NADH + NADP  (cytosol)
   Genes: peg.2383 and peg.2384 and peg.2385

451. Propanoate:CoA ligase (ADP-forming), EC 6.2.1.13
   ATP + CoA + Propionate <=> ADP + Phosphate + Propionyl-CoA  (cytosol)
   Genes: (peg.238) or (peg.306)

452. Dipeptide transport via ABC system (gly-asp), EC 3.6.3.23
   H2O [cytosol] + ATP [cytosol] + gly-asp-L [extracellular] => ADP [cytosol] + Phosphate [cytosol] + H+ [cytosol] + gly-asp-L [cytosol]
   Genes: (peg.1935 and peg.1936 and peg.1937) or (peg.2258 and peg.2259 and peg.2260 and peg.2261) or (peg.2264) or (peg.2265) or (peg.2268) or (peg.2279 and peg.2280 and peg.2281 and peg.2282) or (peg.2345 and peg.2346 and peg.2347 and peg.2348) or (peg.2566 and peg.2567 and peg.2568) or (peg.2794 and peg.2795) or (peg.2796 and peg.2797) or (peg.2798) or (peg.2923) or (peg.432 and peg.433 and peg.434 and peg.435 and peg.436 and peg.437)

453. Mercury (Hg+2) ABC transporter
   H2O [cytosol] + ATP [cytosol] + Hg2+ [cytosol] => ADP [cytosol] + Phosphate [cytosol] + H+ [cytosol] + Hg2+ [extracellular]
   Genes: (peg.1729) or (peg.53)

454. isoheptadecanoyl-lipoteichoic acid synthesis (n=24), linked, N-acetylglucosamine substituted, EC 2.7.8.-
   24 UDP-N-acetylglucosamine + Isoheptadecanoyllipoteichoic acid (n=24), linked, unsubstituted <=> 24 UDP + Isoheptadecanoyllipoteichoic acid (n=24), linked, N-acetyl-D-glucosamine  (cytosol)
   Genes: peg.2899

455. Nitrous-oxide:(acceptor) oxidoreductase (NO-forming), EC 1.7.99.7
   NADH + 2 H+ + 2 NO <=> H2O + NAD + Nitrous oxide  (cytosol)
   Genes: peg.3058 and peg.3059

456. Nitrogen:(NAD) oxidoreductase (N2O-forming), EC 1.7.99.6
   NADH + Nitrous oxide => H2O + NAD + N2  (cytosol)
   Genes: peg.3033 and peg.3034

457. ATP:GTP 3'-pyrophosphotransferase, EC 2.7.6.5
   ATP + GTP <=> AMP + Guanosine 5'-triphosphate,3'-diphosphate  (cytosol)
   Genes: peg.1295

458. L-lactate reversible transport via proton symport
   H+ [extracellular] + L-Lactate [extracellular] <=> H+ [cytosol] + L-Lactate [cytosol]
   Genes: peg.1231 and peg.1232

459. Undecaprenyl-diphospho-N-acetylmuramoyl-(N-acetylglucosamine)-, EC 6.3.1.2
   ATP + NH3 + Undecaprenyl-diphospho-N-acetylmuramoyl-(N-acetylglucosamine)-L-alanyl-D-glutamyl-L-lysyl-D-alanyl-D-alanine => ADP + Phosphate + H+ + Undecaprenyl-diphospho-N-acetylmuramoyl-(N-acetylglucosamine)-L-alanyl-D-glutaminyl-L-lysyl-D-alanyl-D-alanine  (cytosol)
   Genes: peg.978

460. Dipeptide transport via ABC system (ala-gly), EC 3.6.3.23, 3.A.1.5.-
   H2O [cytosol] + ATP [cytosol] + L-alanylglycine [extracellular] => ADP [cytosol] + Phosphate [cytosol] + H+ [cytosol] + L-alanylglycine [cytosol]
   Genes: (peg.1935 and peg.1936 and peg.1937) or (peg.2258 and peg.2259 and peg.2260 and peg.2261) or (peg.2264) or (peg.2265) or (peg.2268) or (peg.2279 and peg.2280 and peg.2281 and peg.2282) or (peg.2345 and peg.2346 and peg.2347 and peg.2348) or (peg.2566 and peg.2567 and peg.2568) or (peg.2794 and peg.2795) or (peg.2796 and peg.2797) or (peg.2798) or (peg.2923) or (peg.432 and peg.433 and peg.434 and peg.435 and peg.436 and peg.437)

461. (S)-Hydroxydecanoyl-CoA hydro-lyase, EC 4.2.1.17
   (S)-Hydroxydecanoyl-CoA <=> H2O + (2E)-Decenoyl-CoA  (cytosol)
   Genes: peg.1521

462. acyl-CoA dehydrogenase (decanoyl-CoA), EC 1.3.99.3
   NADH + H+ + (2E)-Decenoyl-CoA => NAD + Decanoyl-CoA  (cytosol)
   Genes: (peg.2272) or (peg.2552) or (peg.2878) or (peg.3083)

463. O-Phospho-4-hydroxy-L-threonine phospho-lyase (adding water), EC 4.2.3.1
   H2O + 4-(Phosphonooxy)-threonine => Phosphate + H+ + 4-Hydroxy-L-threonine  (cytosol)
   Genes: peg.1449

464. Guanosine-3',5'-bis(diphosphate) 3'-pyrophosphohydrolase, EC 3.1.7.2
   H2O + Guanosine 3',5'-bis(diphosphate) => PPi + GDP  (cytosol)
   Genes: peg.1295

465. Cob(1)alamin transport via ABC system, EC 3.6.3.33
   H2O [cytosol] + ATP [cytosol] + Cbl [extracellular] => ADP [cytosol] + Phosphate [cytosol] + H+ [cytosol] + Cbl [cytosol]
   Genes: peg.656 and peg.657 and peg.658 and peg.659

466. Thiamine transport in via proton symport
   H+ [extracellular] + Thiamin [extracellular] => H+ [cytosol] + Thiamin [cytosol]
   Genes: peg.155

467. cytochrome oxidase bo3 (ubiquinol-8: 2.5 protons)
   0.5 O2 [cytosol] + 2.5 H+ [cytosol] + Ubiquinol-8 [cytosol] => H2O [cytosol] + 2.5 H+ [extracellular] + Ubiquinone-8 [cytosol]
   Genes: (peg.159) or (peg.1897 and peg.1898 and peg.1899 and peg.1900) or (peg.2819 and peg.2820) or (peg.2821 and peg.2822) or (peg.472 and peg.473)

468. cytochrome-c oxidase (H+/e- = 2), EC 1.9.3.1
   0.5 O2 [cytosol] + 6 H+ [cytosol] + 2 Cytochrome c2+ [cytosol] <=> H2O [cytosol] + 4 H+ [extracellular] + 2 Cytochrome c3+ [cytosol]
   Genes: peg.1461 and peg.1464 and peg.1465 and peg.2382

469. Cyanate transport via proton symport
   H+ [extracellular] + Cyanate [extracellular] <=> H+ [cytosol] + Cyanate [cytosol]
   Genes: peg.1371

470. nitrate transport in via proton symport
   H+ [extracellular] + Nitrate [extracellular] <=> H+ [cytosol] + Nitrate [cytosol]
   Genes: peg.3008

471. Thiosulfate-ABC transport, EC 3.6.3.25, 7.3.2.d
   H2O [cytosol] + ATP [cytosol] + H2S2O3 [extracellular] => ADP [cytosol] + Phosphate [cytosol] + H+ [cytosol] + H2S2O3 [cytosol]
   Genes: (peg.1837) or (peg.1840) or (peg.672)

472. Dipeptide transport via ABC system (gly-met), EC 3.6.3.23, 3.A.1.5.-
   H2O [cytosol] + ATP [cytosol] + Gly-Met [extracellular] => ADP [cytosol] + Phosphate [cytosol] + H+ [cytosol] + Gly-Met [cytosol]
   Genes: (peg.1935 and peg.1936 and peg.1937) or (peg.2258 and peg.2259 and peg.2260 and peg.2261) or (peg.2264) or (peg.2265) or (peg.2268) or (peg.2279 and peg.2280 and peg.2281 and peg.2282) or (peg.2345 and peg.2346 and peg.2347 and peg.2348) or (peg.2566 and peg.2567 and peg.2568) or (peg.2794 and peg.2795) or (peg.2796 and peg.2797) or (peg.2798) or (peg.2923) or (peg.432 and peg.433 and peg.434 and peg.435 and peg.436 and peg.437)

473. Uracil ion-coupled transport, EC 2.A.40.-.-
   H+ [extracellular] + Uracil [extracellular] <=> H+ [cytosol] + Uracil [cytosol]
   Genes: (peg.155) or (peg.2885)

474. UDP-N-acetyl-D-glucosamine 4-epimerase, EC 5.1.3.7
   UDP-N-acetylglucosamine <=> UDP-N-acetyl-D-galactosamine  (cytosol)
   Genes: (peg.1236) or (peg.2500) or (peg.2790) or (peg.2892) or (peg.920)

475. (S)-Hydroxyhexanoyl-CoA:NAD+ oxidoreductase, EC 1.1.1.35
   NAD + (S)-Hydroxyhexanoyl-CoA <=> NADH + H+ + 3-Oxohexanoyl-CoA  (cytosol)
   Genes: peg.3080

476. D-galactonate transport via proton symport, reversible
   H+ [extracellular] + D-Galactonate [extracellular] <=> H+ [cytosol] + D-Galactonate [cytosol]
   Genes: peg.104

477. Dipeptide transport via ABC system (ala-his), EC 3.6.3.23, 3.A.1.5.-
   H2O [cytosol] + ATP [cytosol] + Ala-His [extracellular] => ADP [cytosol] + Phosphate [cytosol] + H+ [cytosol] + Ala-His [cytosol]
   Genes: (peg.1935 and peg.1936 and peg.1937) or (peg.2258 and peg.2259 and peg.2260 and peg.2261) or (peg.2264) or (peg.2265) or (peg.2268) or (peg.2279 and peg.2280 and peg.2281 and peg.2282) or (peg.2345 and peg.2346 and peg.2347 and peg.2348) or (peg.2566 and peg.2567 and peg.2568) or (peg.2794 and peg.2795) or (peg.2796 and peg.2797) or (peg.2798) or (peg.2923) or (peg.432 and peg.433 and peg.434 and peg.435 and peg.436 and peg.437)

478. anteisopentadecanoyl-lipoteichoic acid synthesis (n=24), linked, N-acetylglucosamine substituted, EC 2.7.8.-
   24 UDP-N-acetylglucosamine + Anteisopentadecanoyllipoteichoic acid (n=24), linked, unsubstituted <=> 24 UDP + Anteisopentadecanoyllipoteichoic acid (n=24), linked, N-acetyl-D-glucosamine  (cytosol)
   Genes: peg.2899

479. (S)-3-Hydroxyhexadecanoyl-CoA hydro-lyase, EC 4.2.1.17
   (S)-3-Hydroxyhexadecanoyl-CoA <=> H2O + (2E)-Hexadecenoyl-CoA  (cytosol)
   Genes: peg.1521

480. acyl-CoA dehydrogenase (hexadecanoyl-CoA), EC 1.3.99.3
   NADH + H+ + (2E)-Hexadecenoyl-CoA => NAD + Palmitoyl-CoA  (cytosol)
   Genes: (peg.2272) or (peg.2552) or (peg.2878) or (peg.3083)

481. D-Xylose-ABC transport
   H2O [cytosol] + ATP [cytosol] + Xylose [extracellular] => ADP [cytosol] + Phosphate [cytosol] + H+ [cytosol] + Xylose [cytosol]
   Genes: peg.2203 and peg.2204 and peg.2205

482. Gly-Leu ABC transporters, EC 3.A.1.5.-
   H2O [cytosol] + ATP [cytosol] + Gly-Leu [extracellular] => ADP [cytosol] + Phosphate [cytosol] + Gly-Leu [cytosol]
   Genes: (peg.1935 and peg.1936 and peg.1937) or (peg.2258 and peg.2259 and peg.2260 and peg.2261) or (peg.2264) or (peg.2265) or (peg.2268) or (peg.2279 and peg.2280 and peg.2281 and peg.2282) or (peg.2345 and peg.2346 and peg.2347 and peg.2348) or (peg.2566 and peg.2567 and peg.2568) or (peg.2794 and peg.2795) or (peg.2796 and peg.2797) or (peg.2798) or (peg.2923) or (peg.432 and peg.433 and peg.434 and peg.435 and peg.436 and peg.437)

483. salicylate,NADH:oxygen oxidoreductase, EC 1.14.13.1
   NADH + O2 + 2 H+ + 3-Methylsalicylate => H2O + NAD + CO2 + 3-Methylcatechol  (cytosol)
   Genes: (peg.1016) or (peg.1206)

484. Butanoyl-CoA:oxygen 2-oxidoreductase, EC 1.3.3.6
   FAD + Butyryl-CoA <=> Crotonyl-CoA + FADH2  (cytosol)
   Genes: peg.1922

485. Lead (Pb+2) ABC transporter
   H2O [cytosol] + ATP [cytosol] + Pb [cytosol] => ADP [cytosol] + Phosphate [cytosol] + H+ [cytosol] + Pb [extracellular]
   Genes: (peg.1729) or (peg.53)

486. cobalt transport in/out via permease (no H+)
   Co2+ [extracellular] => Co2+ [cytosol]
   Genes: peg.1373

487. salicylate,NADH:oxygen oxidoreductase (1-hydroxylating,, EC 1.14.13.1
   NADH + O2 + 2 H+ + SALC => H2O + NAD + CO2 + Catechol  (cytosol)
   Genes: (peg.1016) or (peg.1206)

488. Dipeptide transport via ABC system (ala-asp), EC 3.6.3.23, 3.A.1.5.-
   H2O [cytosol] + ATP [cytosol] + ala-L-asp-L [extracellular] => ADP [cytosol] + Phosphate [cytosol] + H+ [cytosol] + ala-L-asp-L [cytosol]
   Genes: (peg.1935 and peg.1936 and peg.1937) or (peg.2258 and peg.2259 and peg.2260 and peg.2261) or (peg.2264) or (peg.2265) or (peg.2268) or (peg.2279 and peg.2280 and peg.2281 and peg.2282) or (peg.2345 and peg.2346 and peg.2347 and peg.2348) or (peg.2566 and peg.2567 and peg.2568) or (peg.2794 and peg.2795) or (peg.2796 and peg.2797) or (peg.2798) or (peg.2923) or (peg.432 and peg.433 and peg.434 and peg.435 and peg.436 and peg.437)

489. isohexadecanoyl-lipoteichoic acid synthesis (n=24), linked, N-acetylglucosamine substituted, EC 2.7.8.-
   24 UDP-N-acetylglucosamine + Isohexadecanoyllipoteichoic acid (n=24), linked, unsubstituted <=> 24 UDP + Isohexadecanoyllipoteichoic acid (n=24), linked, N-acetyl-D-glucosamine  (cytosol)
   Genes: peg.2899

490. dihydrolipoylprotein:NAD+ oxidoreductase, EC 1.8.1.4
   NAD + Dihydrolipolprotein <=> NADH + H+ + Lipoylprotein  (cytosol)
   Genes: peg.2620 and peg.2621

491. stearoyl-lipoteichoic acid synthesis (n=24), linked, N-acetylglucosamine substituted, EC 2.7.8.-
   24 UDP-N-acetylglucosamine + Stearoyllipoteichoic acid (n=24), linked, unsubstituted <=> 24 UDP + Stearoyllipoteichoic acid (n=24), linked, N-acetyl-D-glucosamine  (cytosol)
   Genes: peg.2899

492. FACOAL160(ISO), EC 6.2.1.3
   ATP + CoA + H+ + fa6 => PPi + AMP + fa6coa  (cytosol)
   Genes: peg.1631

493. 2-Amino-4-hydroxy-6-(erythro-1,2,3-trihydroxypropyl), EC 3.1.3.1
   3 H2O + 7,8-Dihydroneopterin 3'-triphosphate => 3 Phosphate + 3 H+ + Dihydroneopterin  (cytosol)
   Genes: (peg.2715) or (peg.789)

494. D-glucose transport in via proton symport
   D-Glucose [extracellular] + H+ [extracellular] <=> D-Glucose [cytosol] + H+ [cytosol]
   Genes: peg.3113

495. xylose isomerase, EC 5.3.1.5
   D-Glucose <=> D-Fructose  (cytosol)
   Genes: peg.1386

496. maltohexaose transport via ABC system
   H2O [cytosol] + ATP [cytosol] + Maltohexaose [extracellular] => ADP [cytosol] + Phosphate [cytosol] + H+ [cytosol] + Maltohexaose [cytosol]
   Genes: (peg.1712 and peg.1713 and peg.1714 and peg.1715) or (peg.3000) or (peg.3002 and peg.3003 and peg.3004 and peg.3005)

497. D-alanine transport in via proton symport, EC 2.A.3.1.-
   H+ [extracellular] + D-Alanine [extracellular] <=> H+ [cytosol] + D-Alanine [cytosol]
   Genes: peg.2097

498. D-AlanineD-Alanine ligase (ADP-forming), EC 6.3.2.4
   ATP + 2 D-Alanine => ADP + Phosphate + H+ + Ala-Ala  (cytosol)
   Genes: (peg.581) or (peg.726)

499. UDP-N-acetylmuramoyl-L-alanyl-D-glutamyl-meso-2,6-, EC 6.3.2.15
   ATP + Ala-Ala + UDP-N-acetylmuramoyl-L-alanyl-D-gamma-glutamyl-meso-2-6-diaminopimelate => ADP + Phosphate + H+ + UDP-N-acetylmuramoyl-L-alanyl-D-glutamyl-6-carboxy-L-lysyl-D-alanyl- D-alanine  (cytosol)
   Genes: peg.574

500. L-Proline-ABC transport, EC 3.6.3.22
   H2O [cytosol] + ATP [cytosol] + L-Proline [extracellular] => ADP [cytosol] + Phosphate [cytosol] + H+ [cytosol] + L-Proline [cytosol]
   Genes: (peg.1725 and peg.1726 and peg.1727) or (peg.2608 and peg.2609 and peg.2610) or (peg.438 and peg.439) or (peg.440)

501. Maltose-ABC transport, EC 3.6.3.18, 3.6.3.19, 3.A.1.1.-
   H2O [cytosol] + ATP [cytosol] + Maltose [extracellular] => ADP [cytosol] + Phosphate [cytosol] + H+ [cytosol] + Maltose [cytosol]
   Genes: (peg.1712 and peg.1713 and peg.1714 and peg.1715) or (peg.3000) or (peg.3002 and peg.3003 and peg.3004 and peg.3005)

502. Gly-Phe ABC transporters, EC 3.A.1.5.-
   H2O [cytosol] + ATP [cytosol] + Gly-Phe [extracellular] => ADP [cytosol] + Phosphate [cytosol] + Gly-Phe [cytosol]
   Genes: (peg.1935 and peg.1936 and peg.1937) or (peg.2258 and peg.2259 and peg.2260 and peg.2261) or (peg.2264) or (peg.2265) or (peg.2268) or (peg.2279 and peg.2280 and peg.2281 and peg.2282) or (peg.2345 and peg.2346 and peg.2347 and peg.2348) or (peg.2566 and peg.2567 and peg.2568) or (peg.2794 and peg.2795) or (peg.2796 and peg.2797) or (peg.2798) or (peg.2923) or (peg.432 and peg.433 and peg.434 and peg.435 and peg.436 and peg.437)

503. ATP:2,3-dihydroxybenzoate adenylyltransferase, EC 6.3.2.-
   ATP + H+ + 2,3-Dihydroxybenzoate <=> PPi + (2,3-Dihydroxybenzoyl)adenylate  (cytosol)
   Genes: peg.2137

504. Thiamin-ABC transport, EC 7.6.2.p
   H2O [cytosol] + ATP [cytosol] + Thiamin [extracellular] => ADP [cytosol] + Phosphate [cytosol] + H+ [cytosol] + Thiamin [cytosol]
   Genes: peg.282 and peg.283 and peg.284

505. Urea transport via facilitate diffusion
   Urea [extracellular] <=> Urea [cytosol]
   Genes: peg.641

506. (S)-3-Hydroxydodecanoyl-CoA hydro-lyase, EC 4.2.1.17
   (S)-3-Hydroxydodecanoyl-CoA <=> H2O + (2E)-Dodecenoyl-CoA  (cytosol)
   Genes: peg.1521

507. acyl-CoA dehydrogenase (dodecanoyl-CoA), EC 1.3.99.3
   NADH + H+ + (2E)-Dodecenoyl-CoA => NAD + Lauroyl-CoA  (cytosol)
   Genes: (peg.2272) or (peg.2552) or (peg.2878) or (peg.3083)

508. Formate:NAD+ oxidoreductase, EC 1.2.1.2
   NAD + Formate => NADH + CO2  (cytosol)
   Genes: (peg.2438) or (peg.2648)

509. Putrescine-ABC transport, EC 3.6.3.31
   H2O [cytosol] + ATP [cytosol] + Putrescine [extracellular] => ADP [cytosol] + Phosphate [cytosol] + H+ [cytosol] + Putrescine [cytosol]
   Genes: peg.2982 and peg.2983 and peg.410 and peg.411 and peg.412 and peg.413

510. Cobalamin uptake in via ABC transport, EC 3.6.3.33
   H2O [cytosol] + ATP [cytosol] + Vitamin B12r [extracellular] => ADP [cytosol] + Phosphate [cytosol] + H+ [cytosol] + Vitamin B12r [cytosol]
   Genes: peg.657 and peg.658 and peg.659

511. (S)-Hydroxyoctanoyl-CoA hydro-lyase, EC 4.2.1.17
   (S)-Hydroxyoctanoyl-CoA <=> H2O + (2E)-Octenoyl-CoA  (cytosol)
   Genes: peg.1521

512. acyl-CoA dehydrogenase (octanoyl-CoA), EC 1.3.99.3
   NADH + H+ + (2E)-Octenoyl-CoA => NAD + Octanoyl-CoA  (cytosol)
   Genes: (peg.2272) or (peg.2552) or (peg.2878) or (peg.3083)

513. (S)-Dihydroorotate:oxygen oxidoreductase, EC 1.3.3.1
   O2 + S-Dihydroorotate => H2O2 + Orotate  (cytosol)
   Genes: peg.1610

514. (S)-3-Hydroxytetradecanoyl-CoA:NAD+ oxidoreductase, EC 1.1.1.35
   NAD + (S)-3-Hydroxytetradecanoyl-CoA <=> NADH + H+ + 3-Oxotetradecanoyl-CoA  (cytosol)
   Genes: peg.3080

515. Hydroxypyruvate ketol-isomerase, EC 5.3.1.22
   Hydroxypyruvate <=> Tartronate semialdehyde  (cytosol)
   Genes: peg.3152

516. Dipeptide transport via ABC system (ala-thr), EC 3.A.1.5.-
   H2O [cytosol] + ATP [cytosol] + ala-L-Thr-L [extracellular] => ADP [cytosol] + Phosphate [cytosol] + H+ [cytosol] + ala-L-Thr-L [cytosol]
   Genes: (peg.1935 and peg.1936 and peg.1937) or (peg.2258 and peg.2259 and peg.2260 and peg.2261) or (peg.2264) or (peg.2265) or (peg.2268) or (peg.2279 and peg.2280 and peg.2281 and peg.2282) or (peg.2345 and peg.2346 and peg.2347 and peg.2348) or (peg.2566 and peg.2567 and peg.2568) or (peg.2794 and peg.2795) or (peg.2796 and peg.2797) or (peg.2798) or (peg.2923) or (peg.432 and peg.433 and peg.434 and peg.435 and peg.436 and peg.437)

517. D-Methionine-ABC transport, EC 7.4.2.j
   H2O [cytosol] + ATP [cytosol] + D-Methionine [extracellular] => ADP [cytosol] + Phosphate [cytosol] + H+ [cytosol] + D-Methionine [cytosol]
   Genes: peg.1953 and peg.2396 and peg.2397 and peg.2398

518. Dipeptide transport via ABC system (gly-pro-L), EC 3.A.1.5.-
   H2O [cytosol] + ATP [cytosol] + gly-pro-L [extracellular] => ADP [cytosol] + Phosphate [cytosol] + H+ [cytosol] + gly-pro-L [cytosol]
   Genes: (peg.1935 and peg.1936 and peg.1937) or (peg.2258 and peg.2259 and peg.2260 and peg.2261) or (peg.2264) or (peg.2265) or (peg.2268) or (peg.2279 and peg.2280 and peg.2281 and peg.2282) or (peg.2345 and peg.2346 and peg.2347 and peg.2348) or (peg.2566 and peg.2567 and peg.2568) or (peg.2794 and peg.2795) or (peg.2796 and peg.2797) or (peg.2798) or (peg.2923) or (peg.432 and peg.433 and peg.434 and peg.435 and peg.436 and peg.437)

519. aminopeptidase
   H2O + gly-pro-L => Glycine + H+ + L-Proline  (cytosol)
   Genes: (peg.1260) or (peg.1323) or (peg.1947) or (peg.718)

520. allantoin transport in via proton symport
   H+ [extracellular] + Allantoin [extracellular] <=> H+ [cytosol] + Allantoin [cytosol]
   Genes: peg.155

521. ITP:cytidine 5'-phosphotransferase, EC 2.7.1.48
   ITP + Cytidine <=> CMP + IDP  (cytosol)
   Genes: peg.1915

522. hydrogenase (ubiquinone-8: 2 protons), EC 1.18.99.1
   2 H+ [cytosol] + H2 [cytosol] + Ubiquinone-8 [cytosol] => 2 H+ [extracellular] + Ubiquinol-8 [cytosol]
   Genes: peg.2820

523. Pyrophosphate phosphohydrolase, EC 3.6.1.1
   H2O + PPi => 2 Phosphate + 2 H+  (cytosol)
   Genes: peg.76

524. isopentadecanoyl-lipoteichoic acid synthesis (n=24), linked, N-acetylglucosamine substituted, EC 2.7.8.-
   24 UDP-N-acetylglucosamine + Isopentadecanoyllipoteichoic acid (n=24), linked, unsubstituted <=> 24 UDP + Isopentadecanoyllipoteichoic acid (n=24), linked, N-acetyl-D-glucosamine  (cytosol)
   Genes: peg.2899

525. salicylate,NADH:oxygen oxidoreductase, EC 1.14.13.1
   NADH + O2 + 2 H+ + m-Cresotic acid => H2O + NAD + CO2 + 4-Methylcatechol  (cytosol)
   Genes: (peg.1016) or (peg.1206)

526. L-Arabitol:NADP+ 1-oxidoreductase, EC 1.1.1.21
   NADP + L-Lyxitol <=> NADPH + H+ + L-Arabinose  (cytosol)
   Genes: peg.3120

527. Dipeptide transport via ABC system (ala-gln), EC 3.6.3.23, 3.A.1.5.-
   H2O [cytosol] + ATP [cytosol] + Ala-Gln [extracellular] => ADP [cytosol] + Phosphate [cytosol] + H+ [cytosol] + Ala-Gln [cytosol]
   Genes: (peg.1935 and peg.1936 and peg.1937) or (peg.2258 and peg.2259 and peg.2260 and peg.2261) or (peg.2264) or (peg.2265) or (peg.2268) or (peg.2279 and peg.2280 and peg.2281 and peg.2282) or (peg.2345 and peg.2346 and peg.2347 and peg.2348) or (peg.2566 and peg.2567 and peg.2568) or (peg.2794 and peg.2795) or (peg.2796 and peg.2797) or (peg.2798) or (peg.2923) or (peg.432 and peg.433 and peg.434 and peg.435 and peg.436 and peg.437)

528. L-Isoleucine-ABC transport, EC 3.6.3.22
   H2O [cytosol] + ATP [cytosol] + L-Isoleucine [extracellular] => ADP [cytosol] + Phosphate [cytosol] + H+ [cytosol] + L-Isoleucine [cytosol]
   Genes: (peg.2124 and peg.2125 and peg.2126 and peg.2127) or (peg.2161) or (peg.2401 and peg.2402) or (peg.258 and peg.259 and peg.260) or (peg.261) or (peg.2692) or (peg.707)

529. ATP phosphohydrolase (protein-secreting), EC 3.6.1.3
   H2O + ATP => ADP + Phosphate + H+  (cytosol)
   Genes: none (spontaneous)

530. 2-Oxo-4-methyl-3-carboxypentanoate decarboxylation
   H+ + 2-isopropyl-3-oxosuccinate => CO2 + 4MOP  (cytosol)
   Genes: none (spontaneous)

531. rxn04132
   H2O + 5-Hydroxyisourate => CO2 + (R)-Allantoin  (cytosol)
   Genes: none (spontaneous)

532. rxn04133
   H2O + 5-Hydroxyisourate => CO2 + Allantoin  (cytosol)
   Genes: none (spontaneous)

533. H2Ot5
   H2O [cytosol] => H2O [extracellular]
   Genes: none (spontaneous)

534. CO2 transport via diffusion
   CO2 [extracellular] <=> CO2 [cytosol]
   Genes: none (spontaneous)

535. O2 transport via diffusion
   O2 [extracellular] <=> O2 [cytosol]
   Genes: none (spontaneous)

536. L-glutamate 5-semialdehyde dehydratase (spontaneous)
   L-Glutamate5-semialdehyde => H2O + H+ + 1-Pyrroline-5-carboxylate  (cytosol)
   Genes: none (spontaneous)

537. rxn05116
   H+ + 2-Amino-3-oxo-4-phosphonooxybutyrate => CO2 + 3-Amino-2-oxopropyl phosphate  (cytosol)
   Genes: none (spontaneous)

538. rxn03012, EC 3.5.99.-
   L-2-Amino-6-oxopimelate => H2O + H+ + tetrahydrodipicolinate  (cytosol)
   Genes: none (spontaneous)

539. carbamate hydro-lyase, EC 4.2.1.104
   2 H+ + Carbamate <=> CO2 + NH3  (cytosol)
   Genes: none (spontaneous)

540. L-2-amino-3-oxobutanoate decarboxylation (spontaneous)
   H+ + L-2-Amino-acetoacetate => CO2 + Aminoacetone  (cytosol)
   Genes: none (spontaneous)

541. rxn04457
   H+ + 5-Hydroxy-2-oxo-4-ureido-2,5-dihydro-1H-imidazole-5-carboxylate => CO2 + (R)-Allantoin  (cytosol)
   Genes: none (spontaneous)

542. rxn04456, EC 4.1.1.-
   H+ + 5-Hydroxy-2-oxo-4-ureido-2,5-dihydro-1H-imidazole-5-carboxylate => CO2 + Allantoin  (cytosol)
   Genes: none (spontaneous)

543. 2-Aminoadipate 6-semialdehyde, EC 1.4.1.18
   2-Aminoadipate 6-semialdehyde => H2O + H+ + delta1-Piperideine-6-L-carboxylate  (cytosol)
   Genes: none (spontaneous)

544. 6-Amino-2-oxohexanoate cyclation
   2-Oxo-6-aminocaproate => H2O + H+ + delta1-Piperideine-2-carboxylate  (cytosol)
   Genes: none (spontaneous)

545. magnesium transport via ABC system, EC 3.6.3.2, 7.2.2.m
   H2O [cytosol] + ATP [cytosol] + Mg_Mg [extracellular] => ADP [cytosol] + Phosphate [cytosol] + H+ [cytosol] + Mg_Mg [cytosol]
   Genes: UNIVERSAL

546. Fe3+-ABC transport, EC 3.6.3.30, 7.2.2.e
   H2O [cytosol] + ATP [cytosol] + fe3 [extracellular] => ADP [cytosol] + Phosphate [cytosol] + H+ [cytosol] + fe3 [cytosol]
   Genes: UNIVERSAL

547. iron (II) transport via ABC system
   H2O [cytosol] + ATP [cytosol] + Fe2+ [extracellular] => ADP [cytosol] + Phosphate [cytosol] + H+ [cytosol] + Fe2+ [cytosol]
   Genes: UNIVERSAL

548. UDP-2,3-bis(3-hydroxytetradecanoyl)glucosamine diphosphatase, EC 3.6.1.-
   H2O + UDP-2,3-bis(3-hydroxytetradecanoyl)glucosamine => UMP + Lipid X  (cytosol)
   Genes: INITIALGAPFILLING

549. alpha-ribazole 5-phosphate phosphatase, EC 3.1.3.73
   H2O + alpha-Ribazole 5'-phosphate => Phosphate + H+ + alpha-Ribazole  (cytosol)
   Genes: INITIALGAPFILLING

550. sedoheptulose 7-phosphate isomerase, EC 5.-.-.-
   Sedoheptulose7-phosphate <=> D-Glycero-D-manno-heptose7-phosphate  (cytosol)
   Genes: INITIALGAPFILLING

551. D-glycero-D-manno-heptose 7-phosphate kinase, EC 2.7.-.-
   ATP + D-Glycero-D-manno-heptose7-phosphate <=> ADP + D-Glycero-D-manno-heptose1-7-bisphosphate  (cytosol)
   Genes: INITIALGAPFILLING

552. D-glycero-D-manno-heptose 1,7-bisphosphate phosphatase, EC 3.1.-.-
   H2O + D-Glycero-D-manno-heptose1-7-bisphosphate => Phosphate + H+ + D-Glycero-D-manno-heptose1-phosphate  (cytosol)
   Genes: INITIALGAPFILLING

553. D-glycero-D-manno-hepose 1-phosphate adenyltransferase, EC 2.7.-.-
   ATP + D-Glycero-D-manno-heptose1-phosphate <=> PPi + ADP-D-glycero-D-manno-heptose  (cytosol)
   Genes: INITIALGAPFILLING

554. ADP-D-glycero-D-manno-heptose 6-epimerase, EC 5.1.3.20
   ADP-D-glycero-D-manno-heptose <=> ADP-L-glycero-D-manno-heptose  (cytosol)
   Genes: INITIALGAPFILLING

555. heptosyltransferase I (LPS core synthesis), EC 2.4.1.-
   kdo2-lipid a + ADP-L-glycero-D-manno-heptose <=> ADP + heptosyl-kdo2-lipidA  (cytosol)
   Genes: INITIALGAPFILLING

556. heptosyltransferase II (LPS core synthesis), EC 2.4.1.-
   ADP-L-glycero-D-manno-heptose + heptosyl-kdo2-lipidA <=> ADP + heptosyl-heptosyl-kdo2-lipidA  (cytosol)
   Genes: INITIALGAPFILLING

557. LPS heptose kinase I (LPS core synthesis), EC 2.7.-.-
   ATP + heptosyl-heptosyl-kdo2-lipidA <=> ADP + phospho-heptosyl-heptosyl-kdo2-lipidA  (cytosol)
   Genes: INITIALGAPFILLING

558. heptosyltransferase III (LPS core synthesis), EC 2.4.1.-
   ADP-L-glycero-D-manno-heptose + phospho-heptosyl-heptosyl-kdo2-lipidA <=> ADP + heptosyl-phospho-heptosyl-heptosyl-kdo2-lipidA  (cytosol)
   Genes: INITIALGAPFILLING

559. LPS heptose kinase II (LPS core synthesis)
   ATP + heptosyl-phospho-heptosyl-heptosyl-kdo2-lipidA <=> ADP + phospho-heptosyl-phospho-heptosyl-heptosyl-kdo2-lipidA  (cytosol)
   Genes: INITIALGAPFILLING

560. 3-deoxy-D-manno-octulosonic acid transferase III (LPS core biosynthesis)
   CMP-KDO + phospho-heptosyl-phospho-heptosyl-heptosyl-kdo2-lipidA <=> CMP + kdo-phospho-heptosyl-phospho-heptosyl-heptosyl-kdo2-lipidA  (cytosol)
   Genes: INITIALGAPFILLING

561. dTDP-6-deoxy-L-mannose:NADP+ 4-oxidoreductase, EC 1.1.1.133
   NADP + dTDP-rhamnose <=> NADPH + H+ + dTDP-4-oxo-L-rhamnose  (cytosol)
   Genes: INITIALGAPFILLING

562. Endotoxin Synthesis (myristoyl transferase), EC 2.3.1.-
   Lauroyl-KDO2-lipid IV(A) + Myristoyl-ACP => kdo2-lipid a + ACP  (cytosol)
   Genes: INITIALGAPFILLING

563. alpha-D-Glucose 1-phosphate 1,6-phosphomutase, EC 5.4.2.5
   Glucose-1-phosphate <=> D-glucose-6-phosphate  (cytosol)
   Genes: peg.1885

564. alpha-D-Glucose 6-phosphate ketol-isomerase, EC 5.1.3.15
   D-glucose-6-phosphate <=> beta-D-Glucose 6-phosphate  (cytosol)
   Genes: peg.1635

565. chorismate pyruvate-lyase (4-hydroxybenzoate-forming), EC 4.1.3.40
   Chorismate => Pyruvate + 4-Hydroxybenzoate  (cytosol)
   Genes: GAPFILLING

566. glycolaldehyde:NAD+ oxidoreductase, EC 1.2.1.21
   H2O + NAD + Glycolaldehyde <=> NADH + 2 H+ + Glycolate  (cytosol)
   Genes: GAPFILLING

567. (S)-2-Hydroxy-acid:oxygen 2-oxidoreductase, EC 1.1.3.15
   O2 + Glycolate => H2O2 + Glyoxalate  (cytosol)
   Genes: peg.3124

568. D-Arabinose-5-phosphate ketol-isomerase, EC 5.3.1.13
   D-Arabinose5-phosphate <=> D-Ribulose5-phosphate  (cytosol)
   Genes: GAPFILLING

569. dTTP:alpha-D-glucose-1-phosphate thymidylyltransferase, EC 2.7.7.33
   Glucose-1-phosphate + TTP <=> PPi + dTDPglucose  (cytosol)
   Genes: GAPFILLING

570. dTDPglucose 4,6-hydro-lyase, EC 4.2.1.46
   dTDPglucose => H2O + dTDP-4-oxo-6-deoxy-D-glucose  (cytosol)
   Genes: INITIALGAPFILLING

571. Protoporphyrinogen-IX:oxygen oxidoreductase, EC 1.3.3.4
   3 O2 + 2 ProtoporphyrinogenIX <=> 6 H2O + 2 Protoporphyrin  (cytosol)
   Genes: GAPFILLING

572. 3-Deoxy-D-manno-octulosonate-8-phosphate 8-phosphohydrolase, EC 3.1.3.45
   H2O + 3-Deoxy-D-manno-octulosonate8-phosphate => Phosphate + H+ + KDO  (cytosol)
   Genes: GAPFILLING

573. 1-Deoxy-D-xylulose-5-phosphate isomeroreductase, EC 1.1.1.267
   NADP + 2-C-methyl-D-erythritol4-phosphate <=> NADPH + H+ + 1-deoxy-D-xylulose5-phosphate  (cytosol)
   Genes: GAPFILLING

574. 2-Octaprenyl-3-methyl-6-methoxy-1,4-benzoquinone ,NADPH2:oxygen, EC 1.14.13.-
   NADPH + O2 + 2-Octaprenyl-3-methyl-6-methoxy-1,4-benzoquinone => H2O + NADP + 2-Octaprenyl-3-methyl-5-hydroxy-6-methoxy-1,4-benzoquinone  (cytosol)
   Genes: GAPFILLING

575. pyrimidine phosphatase, EC 3.1.3.-
   H2O + 5-Amino-6--5-phosphoribitylaminouracil => Phosphate + H+ + 4--1-D-Ribitylamino-5-aminouracil  (cytosol)
   Genes: GAPFILLING

576. NMN permease
   Nicotinamide ribonucleotide [extracellular] <=> Nicotinamide ribonucleotide [cytosol]
   Genes: GAPFILLING

577. ATP:nicotinamide-nucleotide adenylyltransferase, EC 2.7.7.18
   ATP + Nicotinamide ribonucleotide <=> NAD + PPi  (cytosol)
   Genes: peg.209

578. calcium transport via ABC system, EC 3.6.3.-
   H2O [cytosol] + ATP [cytosol] + Ca2+ [extracellular] => ADP [cytosol] + Phosphate [cytosol] + Ca2+ [cytosol] + H+ [cytosol]
   Genes: GAPFILLING

579. choline dehydrogenase, EC 1.1.1.1
   NAD + Choline <=> NADH + H+ + Betaine aldehyde  (cytosol)
   Genes: peg.1379

580. ZN2t4
   Zn2+ [cytosol] + H+ [extracellular] + K+ [extracellular] <=> Zn2+ [extracellular] + H+ [cytosol] + K+ [cytosol]
   Genes: peg.1437

581. Zinc-ABC transport, EC 3.A.1.15.-, 7.2.2.s
   H2O [cytosol] + ATP [cytosol] + Zn2+ [extracellular] => ADP [cytosol] + Phosphate [cytosol] + Zn2+ [cytosol] + H+ [cytosol]
   Genes: peg.2235 and peg.2236 and peg.2237

582. D-ribose transport out via ABC system, EC 3.A.1.2.-
   H2O [cytosol] + ATP [cytosol] + D-Ribose [cytosol] => ADP [cytosol] + Phosphate [cytosol] + H+ [cytosol] + D-Ribose [extracellular]
   Genes: (peg.1390 and peg.1391) or (peg.2361 and peg.2362) or (peg.390 and peg.391)

583. D-Ribose ABC transport, EC 3.6.3.17
   H2O [cytosol] + ATP [cytosol] + D-Ribose [extracellular] => ADP [cytosol] + Phosphate [cytosol] + H+ [cytosol] + D-Ribose [cytosol]
   Genes: (peg.1390 and peg.1391) or (peg.2361 and peg.2362) or (peg.390 and peg.391)

584. Copper transport via ABC system
   H2O [cytosol] + ATP [cytosol] + Cu2+ [extracellular] => ADP [cytosol] + Phosphate [cytosol] + Cu2+ [cytosol] + H+ [cytosol]
   Genes: (peg.1568) or (peg.1729) or (peg.53)

585. Copper export via ATPase, EC 3.6.3.-, 3.6.3.4, 3.A.3.-.-
   H2O [cytosol] + ATP [cytosol] + Cu2+ [cytosol] => ADP [cytosol] + Phosphate [cytosol] + Cu2+ [extracellular] + H+ [cytosol]
   Genes: (peg.1568) or (peg.1729) or (peg.53)